One subsystem of C_symbiosum (DriesClose/Validation-PaRMMoSaHN), a genome-scale metabolic model of an organism or community that the file does not name: 5 reactions and 7 genes.

reaction | equation | compartment | EC | gene rule | PMID
L-Serine hydro-lyase (adding homocysteine) | L-Serine + Homocysteine <=> H2O + Cystathionine | cytosol | 4.2.1.22, 4.2.1.21 | NOEMGP_05160 or NOEMGP_13155 | -
L-Serine hydro-lyase (adding homocysteine) | L-Serine + Selenohomocysteine <=> H2O + Selenocystathionine | cytosol | 4.2.1.22, 4.2.1.21 | NOEMGP_05160 or NOEMGP_13155 | -
L-serine hydro-lyase (adding homocysteine; L-cystathionine-forming) | L-Serine + Homocysteine <=> H2O + (2R)-2-azaniumyl-4-{[(2R)-2-azaniumyl-2-carboxylatoethyl]sulfanyl}butanoate | cytosol | 4.2.1.22, 4.2.1.21 | NOEMGP_05160 or NOEMGP_13155 | -
L-cysteine hydrogen-sulfide-lyase (adding sulfite; L-cysteate-forming) | L-Cysteine + Sulfite => H+ + H2S + L-Cysteate | cytosol | 4.4.1.10 | NOEMGP_01710 or NOEMGP_05240 or NOEMGP_13310 or NOEMGP_13675 or NOEMGP_22360 | -
L-serine hydro-lyase (adding hydrogen sulfide, L-cysteine-forming) | H+ + L-Serine + H2S <=> H2O + L-Cysteine | cytosol | 4.2.1.22, 4.2.1.21 | NOEMGP_05160 or NOEMGP_13155 | -

Subsystem: PWY-8359